SRR22360817_bin.20 (ParkinsonLab/Chicken_microbiome): UDP-N-acetylmuramoyl-pentapeptide biosynthesis II (lysine-containing)
Organism: an organism or community that the file does not name
9 reactions and 8 genes.

1. glutamate racemase, EC 5.1.1.3
   L-Glutamate <-> D-Glutamate  (cytosol)
   Genes: k141_36746_5299_4169

2. UDP-N-acetylmuramoyl-L-alanine:D-glutamate ligase(ADP-forming), EC 6.3.2.9
   ATP + D-Glutamate + UDP-N-acetylmuramoyl-L-alanine -> Phosphate + H+ + ADP + UDP-N-acetylmuramoyl-L-alanyl-D-glutamate  (cytosol)
   Genes: k141_147046_2544_3848

3. Phosphoenolpyruvate:UDP-N-acetyl-D-glucosamine 1-carboxyvinyl-transferase, EC 2.5.1.7
   Phosphoenolpyruvate + UDP-N-acetylglucosamine -> Phosphate + UDP-N-acetylglucosamine enolpyruvate  (cytosol)
   Genes: k141_99916_3266_2028

4. UDP-N-acetylmuramate:NADP+ oxidoreductase, EC 1.3.1.98, 1.1.1.158
   H+ + NADH + UDP-N-acetylglucosamine enolpyruvate -> NAD + UDP-MurNAc  (cytosol)
   Genes: k141_106191_2910_2068

5. UDP-N-acetylmuramate:L-alanine ligase (ADP-forming), EC 6.3.2.8
   ATP + L-Alanine + UDP-MurNAc -> Phosphate + H+ + ADP + UDP-N-acetylmuramoyl-L-alanine  (cytosol)
   Genes: k141_110750_13692_15038

6. UDP-N-acetylmuramate:NADP+ oxidoreductase, EC 1.3.1.98, 1.1.1.158
   H+ + NADPH + UDP-N-acetylglucosamine enolpyruvate -> NADP + UDP-MurNAc  (cytosol)
   Genes: k141_106191_2910_2068

7. D-AlanineD-Alanine ligase (ADP-forming), EC 6.3.2.4
   ATP + 2 D-Alanine -> Phosphate + H+ + ADP + Ala-Ala  (cytosol)
   Genes: k141_126166_6020_6910 or k141_191669_25723_24683

8. UDP-N-acetylmuramoyl-L-alanyl-D-glutamyl-L-lysine:alanyl-D-alanine ligase (ADP-forming), EC 6.3.2.10
   ATP + Ala-Ala + UDP-N-acetylmuramoyl-L-alanyl-D-glutamyl-L-lysine -> Phosphate + H+ + ADP + UDP-N-acetylmuramoyl-L-alanyl-D-glutamyl-L-lysyl-D-alanyl-D-alanine  (cytosol)
   Genes: k141_126166_3695_4951

9. UDP-N-acetylmuramoyl-L-alanyl-D-glutamyl-meso-2,6-diaminoheptanedioate:D-alanyl-D-alanine ligase(ADP-forming), EC 6.3.2.10
   ATP + Ala-Ala + UDP-N-acetylmuramoyl-L-alanyl-D-gamma-glutamyl-meso-2-6-diaminopimelate -> Phosphate + H+ + ADP + UDP-N-acetylmuramoyl-L-alanyl-D-glutamyl-6-carboxy-L-lysyl-D-alanyl- D-alanine  (cytosol)
   Genes: k141_126166_3695_4951